pyruvate fermentation to hexanol (engineered) in an organism or community that the file does not name
Subsystem of output_orthofinder_from_HS (PaulineGHG/aucomana), a genome-scale metabolic model of an organism or community that the file does not name. It holds 4 reactions and 6 genes.

reaction | equation | compartment | EC | gene rule | PMID
ACETYL-COA-ACETYLTRANSFER-RXN: acetyl-CoA C-acyltransferase FadI | 2 acetyl-CoA <-> CoA + acetoacetyl-CoA | cytosol | - | (EC042_2465) or (EC042_4223) or (EC042_2582) or (EC042_3042) | -
RXN-11662: fatty oxidation complex, alpha subunit FadJ | (S)-3-hydroxybutanoyl-CoA + NAD+ <-> acetoacetyl-CoA + NADH + H+ | cytosol | - | (EC042_4224) or (EC042_2581) | -
RXN-12565: acetyl-CoA C-acyltransferase FadI | butanoyl-CoA + acetyl-CoA <-> 3-oxohexanoyl-CoA + CoA | cytosol | - | (EC042_2465) or (EC042_4223) or (EC042_2582) or (EC042_3042) | -
RXN-12570: fatty oxidation complex, alpha subunit FadJ | (S)-3-hydroxyhexanoyl-CoA + NAD+ <-> 3-oxohexanoyl-CoA + NADH + H+ | cytosol | - | (EC042_4224) or (EC042_2581) | -

Genes: EC042_2465, EC042_4223, EC042_2582, EC042_3042, EC042_4224, EC042_2581